pinoresinol degradation in Enterobacter hormaechei
Subsystem of Enterobacter-Hormaechei (paromita98/RECONSTRUCTION-OF-GENOME-SCALE-METABOLIC-MODEL), a genome-scale metabolic model of Enterobacter hormaechei. It holds 5 reactions and 1 gene.

1. 3-oxoadipate:NAD+ oxidoreductase (rxn02141_c0), EC 1.3.1.32
   H+ + NADH + Maleylacetate => NAD + 3-Oxoadipate  (cytosol)
   KEGG R02988; MetaNetX MNXR107871

2. 3-oxoadipate:NADP+ oxidoreductase (rxn02142_c0), EC 1.3.1.32
   H+ + NADPH + Maleylacetate => NADP + 3-Oxoadipate  (cytosol)
   KEGG R02989; MetaNetX MNXR107872

3. vanillin:NAD oxidoreductase (rxn03969_c0), EC 1.2.1.67
   H2O + NAD + Vanillin => 2 H+ + NADH + Vanillate  (cytosol)
   Genes: NZ_CP035385_1_4301117_4299681
   KEGG R05699; MetaNetX MNXR105208

4. Vanillin: NAD oxidoreductase (34dhbald) (rxn12681_c0), EC 1.2.1.67
   H2O + NAD + Protocatechualdehyde <=> H+ + NADH + Protocatechuate  (cytosol)
   Genes: NZ_CP035385_1_4301117_4299681

5. maleylacetate reductase (rxn16086_c0), EC 1.3.1.32
   H+ + NADH + 5-Methylmaleylacetate => NAD + 2-Methyl-3-oxoadipate  (cytosol)